Cardiolipin Biosynthesis CL(i-14:0/15:0/i-15:0/i-16:0) (SMP0233166, PW234911)

Organism: Homo sapiens
Category: Metabolite Pathway / Metabolic

Summary:
Cardiolipin (CL) is an important component of the inner mitochondrial membrane where it constitutes about 20% of the total lipid composition. It is essential for the optimal function of numerous enzymes that are involved in mitochondrial energy metabolism (Wikipedia). Cardiolipin biosynthesis occurs mainly in the mitochondria, but there also exists an alternative synthesis route for CDP-diacylglycerol that takes place in the endoplasmic reticulum. This second route may supplement this pathway. All membrane-localized enzymes are coloured dark green in the image. First, dihydroxyacetone phosphate (or glycerone phosphate) from glycolysis is used by the cytosolic enzyme glycerol-3-phosphate dehydrogenase [NAD(+)] to synthesize sn-glycerol 3-phosphate. Second, the mitochondrial outer membrane enzyme glycerol-3-phosphate acyltransferase esterifies an acyl-group to the sn-1 position of sn-glycerol 3-phosphate to form 1-acyl-sn-glycerol 3-phosphate (lysophosphatidic acid or LPA). Third, the enzyme 1-acyl-sn-glycerol-3-phosphate acyltransferase converts LPA into phosphatidic acid (PA or 1,2-diacyl-sn-glycerol 3-phosphate) by esterifying an acyl-group to the sn-2 position of the glycerol backbone. PA is then transferred to the inner mitochondrial membrane to continue cardiolipin synthesis. Fourth, magnesium-dependent phosphatidate cytidylyltransferase catalyzes the conversion of PA into CDP-diacylglycerol. Fifth, CDP-diacylglycerol--glycerol-3-phosphate 3-phosphatidyltransferase synthesizes phosphatidylglycerophosphate (PGP). Sixth, phosphatidylglycerophosphatase and protein-tyrosine phosphatase dephosphorylates PGP to form phosphatidylglycerol (PG). Last, cardiolipin synthase catalyzes the synthesis of cardiolipin by transferring a phosphatidyl group from a second CDP-diacylglycerol to PG. It requires a divalent metal cation cofactor.

Reactions among these elements:
1. Dihydroxyacetone phosphate + NADH => Glycerol 3-phosphate + NAD; enzyme: Glycerol-3-phosphate dehydrogenase [NAD(+)], cytoplasmic (GPD1)
2. Isotetradecanoyl-CoA + Glycerol 3-phosphate => Coenzyme A + LysoPA(i-14:0/0:0); enzyme: Glycerol-3-phosphate acyltransferase (GPAM)

Proteins:
Glycerol-3-phosphate dehydrogenase [NAD(+)], cytoplasmic (GPD1, P21695); 1-Acyl-sn-glycerol-3-phosphate acyltransferase epsilon (AGPAT5, Q9NUQ2); Phosphatidate cytidylyltransferase 2 (CDS2, O95674); CDP-diacylglycerol--glycerol-3-phosphate 3-phosphatidyltransferase, mitochondrial (PGS1, Q32NB8); Phosphatidylglycerophosphatase and protein-tyrosine phosphatase 1 (PTPMT1, Q8WUK0); Cardiolipin synthase (CRLS1, Q9UJA2); Glycerol-3-phosphate acyltransferase

Genes in the diagram:
GPAM

Metabolites:
CDP-DG(i-15:0/i-16:0); Coenzyme A; Cytidine monophosphate; Cytidine triphosphate; Dihydroxyacetone phosphate; Glycerol 3-phosphate; Hydrogen Ion; Isotetradecanoyl-CoA; LysoPA(i-14:0/0:0); NAD; NADH; Pentadecanoyl-CoA; PG(16:0/16:0); Phosphate; Pyrophosphate; Water

References:
PMID 16678169, PMID 21173190, PMID 22409430, PMID 18238778, PMID 16460752, PMID 24549054, PMID 7772607, PMID 14702039, PMID 17974005